Mycolic acid biosynthesis - Cellulomonas sp. ATA003
KEGG pathway cela00074
Organism: Cellulomonas sp. ATA003 (Prokaryotes > Bacteria > Actinomycetota > Cellulomonas)
Projected from a reference pathway through KEGG orthologs, so not all of it need apply to this organism.
Only part of this genome's gene assignments is listed here.
Class: Metabolism > Lipid metabolism

[Reactions]
  Long-chain trans-2-enoyl-[acyl-carrier protein] => Long-chain acyl-[acyl-carrier protein]. Long-chain acyl-[acyl-carrier protein] + NAD+ <=> Long-chain trans-2-enoyl-[acyl-carrier protein] + NADH + H+ (R13261, EC 1.3.1.118). Catalysed by meromycolic acid enoyl-[acyl-carrier protein] reductase: fabI (REH70_06390).
  Very-long-chain trans-2-enoyl-[acyl-carrier protein] => Very-long-chain acyl-[acyl-carrier protein]. Very-long-chain acyl-[acyl-carrier protein] + NAD+ <=> Very-long-chain trans-2-enoyl-[acyl-carrier protein] + NADH + H+ (R13265, EC 1.3.1.118). Catalysed by meromycolic acid enoyl-[acyl-carrier protein] reductase: fabI.
  Ultra-long-chain mono-unsaturated trans-2-enoyl-[acyl-carrier protein] => Ultra-long-chain mono-unsaturated acyl-[acyl-carrier protein]. Ultra-long-chain mono-unsaturated acyl-[acyl-carrier protein] + NAD+ <=> Ultra-long-chain mono-unsaturated trans-2-enoyl-[acyl-carrier protein] + NADH + H+ (R13269, EC 1.3.1.118). Catalysed by meromycolic acid enoyl-[acyl-carrier protein] reductase: fabI.
  Ultra-long-chain di-unsaturated trans-2-enoyl-[acyl-carrier protein] => Ultra-long-chain di-unsaturated acyl-[acyl-carrier protein]. Ultra-long-chain di-unsaturated acyl-[acyl-carrier protein] + NAD+ <=> Ultra-long-chain di-unsaturated trans-2-enoyl-[acyl-carrier protein] + NADH + H+ (R13273, EC 1.3.1.118). Catalysed by meromycolic acid enoyl-[acyl-carrier protein] reductase: fabI.
